One subsystem of 392021.5 (emmamglass/PATHGENN), a genome-scale metabolic model of Rickettsia rickettsii str. 'Sheila Smith': 10 reactions and 8 genes.
The model file names no subsystems; reactions are grouped by the subsystem or pathway that their identifiers have in BiGG, VMH, KEGG or MetaCyc, so a group may be only a fragment of its pathway.
Identifiers like rri:A1G_06780 are KEGG genes, often of other species, which seem to stand in for this genome's matching genes.

- Dihydrolipoamide-E + NAD <=> Enzyme N6-(lipoyl)lysine + NADH + H+ in the cytosol. Enzyme N6-(Dihydrolipoyl)Lysine:Nad+ Oxidoreductase; Dihydrolipoyl Dehydrogenase (EC 1.8.1.4), encoded by rri:A1G_06780 or rri:A1G_04340.
- Ethanol + Pyrroloquinoline-quinone => Acetaldehyde + PQQH2 in the cytosol. Ethanol:Cytochrome C Oxidoreductase (EC 1.1.2.8), encoded by ptx:ABW99_14000.
- Acetyl-CoA + Dihydrolipoamide <=> CoA + S-Acetyldihydrolipoamide in the cytosol. DIHYDLIPACETRANS-RXN (EC 2.3.1.12), encoded by rri:A1G_03935.
- Lipoamide + 2-Hydroxyethyl-ThPP <=> TPP + S-Acetyldihydrolipoamide in the cytosol. 2-(alpha-Hydroxyethyl)thiamine diphosphate:lipoamide (EC 1.2.4.1), encoded by rri:A1G_01985 or rri:A1G_01990.
- Pyruvate + TPP + H+ => 2-Hydroxyethyl-ThPP + CO2 in the cytosol. pyruvate dehydrogenase E1 component alpha subunit (EC 1.2.4.1, 2.2.1.6, 4.1.1.1), encoded by rri:A1G_01985 or rri:A1G_01990.
- Glucose-1-phosphate <=> D-glucose-6-phosphate in the cytosol. Phosphoglucomutase (EC 5.4.2.2, 5.4.2.5), encoded by scou:SCORR_v1c07590.
- Oxaloacetate + ITP => IDP + CO2 + Phosphoenolpyruvate in the cytosol. Itp:Oxaloacetate Carboxy-Lyase (Adding Itp; Phosphoenolpyruvate-Forming) (EC 4.1.1.32), encoded by tbm:BK010_04020.
- Oxaloacetate + GTP <=> CO2 + GDP + Phosphoenolpyruvate in the cytosol. Gtp:Oxaloacetate Carboxy-Lyase (Adding Gtp;Phosphoenolpyruvate-Forming) (EC 4.1.1.32), encoded by tbm:BK010_04020.
- 1,6-di-O-phosphonato-beta-D-fructofuranose <=> Glycerone-phosphate + Glyceraldehyde3-phosphate in the cytosol. Fructose Diphosphate Aldolase (EC 4.1.2.13), no gene assigned.
- H2O + 1,6-di-O-phosphonato-beta-D-fructofuranose <=> Phosphate + 6-O-phosphonato-beta-D-fructofuranose in the cytosol. Hexose Diphosphatase (EC 3.1.3.11), no gene assigned.

Subsystem: Glycolysis / Gluconeogenesis